AGORA2 Streptococcus pneumoniae SP3 BS71: Exchange/demand reaction
Organism: Streptococcus pneumoniae SP3 BS71
163 reactions and 106 genes.

reaction | equation | compartment | EC | gene rule | PMID
Demand for ATP, Cytosolic | ATP + H2O => ADP + H+ + phosphate | cytosol | - | - | -
DNA replication | => DNA replication | cytosol | - | CGSSP3BS71_RS15620 and CGSSP3BS71_RS19580 and unknown gene and CGSSP3BS71_RS16265 and CGSSP3BS71_RS22450 and CGSSP3BS71_RS17420 and CGSSP3BS71_RS17330 and CGSSP3BS71_RS17325 and CGSSP3BS71_RS17410 and CGSSP3BS71_RS17645 and CGSSP3BS71_RS16270 and CGSSP3BS71_RS17860 and CGSSP3BS71_RS22240 and unknown gene and CGSSP3BS71_RS19390 and CGSSP3BS71_RS19890 and CGSSP3BS71_RS18740 and unknown gene and CGSSP3BS71_RS15500 and CGSSP3BS71_RS19810 and CGSSP3BS71_RS22865 and unknown gene and CGSSP3BS71_RS17490 | -
Protein biosynthesis | => Protein biosynthesis | cytosol | - | CGSSP3BS71_RS17995 and CGSSP3BS71_RS14690 and CGSSP3BS71_RS21615 and (CGSSP3BS71_RS22535 or CGSSP3BS71_RS16815 or CGSSP3BS71_RS18055) and CGSSP3BS71_RS16635 and CGSSP3BS71_RS17990 and CGSSP3BS71_RS20375 and CGSSP3BS71_RS16490 and CGSSP3BS71_RS17180 and CGSSP3BS71_RS13300 and CGSSP3BS71_RS12145 and CGSSP3BS71_RS16535 and CGSSP3BS71_RS20920 and CGSSP3BS71_RS21765 and CGSSP3BS71_RS13435 and CGSSP3BS71_RS22335 and CGSSP3BS71_RS22960 and CGSSP3BS71_RS13290 and CGSSP3BS71_RS17250 and CGSSP3BS71_RS16715 and CGSSP3BS71_RS14750 and CGSSP3BS71_RS13250 and CGSSP3BS71_RS21905 and CGSSP3BS71_RS22405 and CGSSP3BS71_RS18745 and CGSSP3BS71_RS13510 and CGSSP3BS71_RS15615 and CGSSP3BS71_RS14185 and CGSSP3BS71_RS14190 and CGSSP3BS71_RS13275 and CGSSP3BS71_RS13515 and CGSSP3BS71_RS13325 and CGSSP3BS71_RS13200 and CGSSP3BS71_RS13210 and CGSSP3BS71_RS13235 and CGSSP3BS71_RS13320 and CGSSP3BS71_RS14980 and CGSSP3BS71_RS18440 and CGSSP3BS71_RS13265 and CGSSP3BS71_RS18750 and CGSSP3BS71_RS14800 and CGSSP3BS71_RS21480 and CGSSP3BS71_RS14180 and CGSSP3BS71_RS13630 and CGSSP3BS71_RS21900 and CGSSP3BS71_RS13330 and CGSSP3BS71_RS13260 and CGSSP3BS71_RS14205 and CGSSP3BS71_RS17125 and CGSSP3BS71_RS16745 and CGSSP3BS71_RS13245 and CGSSP3BS71_RS19545 and CGSSP3BS71_RS18435 and unknown gene and CGSSP3BS71_RS13295 and CGSSP3BS71_RS13230 and CGSSP3BS71_RS13340 and CGSSP3BS71_RS13205 and CGSSP3BS71_RS13225 and CGSSP3BS71_RS20065 and CGSSP3BS71_RS20035 and CGSSP3BS71_RS13220 and CGSSP3BS71_RS13635 and CGSSP3BS71_RS16810 and CGSSP3BS71_RS15250 and CGSSP3BS71_RS15090 and CGSSP3BS71_RS13280 and CGSSP3BS71_RS14080 and CGSSP3BS71_RS19555 and CGSSP3BS71_RS13240 and CGSSP3BS71_RS13285 and CGSSP3BS71_RS15110 and CGSSP3BS71_RS13270 and CGSSP3BS71_RS17375 and CGSSP3BS71_RS13255 and CGSSP3BS71_RS13215 and CGSSP3BS71_RS18735 | -
RNA transcription | => RNA transcription | cytosol | - | CGSSP3BS71_RS13335 and CGSSP3BS71_RS14615 and unknown gene and CGSSP3BS71_RS19395 and CGSSP3BS71_RS21320 and CGSSP3BS71_RS22690 and CGSSP3BS71_RS21315 and CGSSP3BS71_RS19710 and unknown genes and CGSSP3BS71_RS22385 and CGSSP3BS71_RS19715 | -
Boundary reactions, cytosol, leaves the system: 5-deoxyribose; 5-Methylthio-D-ribose; Hydroquinone; Sodium; L-homocysteine; Ubiquinol-8; teichuronic acid (GlcA + GalNac, 45 repeating unit).
Boundary reactions, cytosol, both ways: 4,5-dihydroxy-2,3-pentanedione; Produced biomass; Peptidoglycan polymer (n-1 subunits).
Boundary reactions, extracellular space, both ways: 1,2-Diacyl-sn-glycerol (dioctadecanoyl, n-C18:0); meso-2,6-Diaminoheptanedioate; 4-Aminobenzoate; 4-Amino-5-hydroxymethyl-2-methylpyrimidine; 7-Aminoclonazepam; Tyr-194 of apo-glycogenin protein (primer for glycogen synthesis); Acetate; Acetaldehyde; N-acetyl-D-glucosamine; N-acetylneuraminate; Adenine; Adenosylcobalamin; L-alanine; L-alanyl-L-aspartate; L-alanyl-L-glutamine; L-alanyl-L-glutamate; L-alanylglycine; L-alanyl-L-histidine; L-alanyl-L-leucine; L-alanyl-L-threonine; 7-Amino Nitrozepam; L-arabinose; Arbutin; L-arginine; L-asparagine; L-aspartate; Biotin; calcium(2+); Cadmium; cellobiose; L-cysteinylglycine; Chloramphenicol; Chloride; Carbon dioxide; Co2+; Cu2+; L-cysteine; Clonazepam; Gemcitabine; 2,2-Difluorodeoxyuridine; Ethanol; formaldehyde; Fe2+; Fe3+; Folate; Formate; D-Fructose; Fumarate; D-Galactose; galactitol; D-Glucosamine; glycolaldehyde; D-glucose; D-glucuronate; L-glutamine; L-glutamate; Glycine; Glycyl-L-asparagine; Glycyl-L-aspartate; glycine betaine; Glycerol; Gly-Cys; Glycyl-L-glutamine; Glycyl-L-glutamate; glycogen, structure 2 (glycogenin-1,6-{7[1,4-Glc], 4[1,4-Glc]}); glycogen, structure 4 (glycogenin-1,6-{2[1,4-Glc], [1,4-Glc]}); glycogen, structure 5 (glycogenin-2[1,4-Glc]); Glycylleucine; Glycyl-L-methionine; Glycylphenylalanine; Glycylproline; Glycyl-L-tyrosine; proton; Water; Hydrogen sulfide; hyaluronan; hyaluronan degradation product 1; hyaluronan biosynthesis, precursor 1; Hg2+; L-histidine; Hypoxanthine; L-isoleucine; Chicory inulin; potassium; Kestose (2 fru, 1 glc inulin-type fructo-oligosaccharide); Kestopentaose (4 fru, 1 glc inulin-type fructo-oligosaccharide); Kestotetraose (3 fru, 1 glc inulin-type fructo-oligosaccharide); L-lactate; Lactulose; Lactose; L-leucine; L-lysine; Maltose; Maltohexaose; maltotriose; D-Mannose; mannotriose (beta-1,4); D-Methionine; L-methionine; L-methionyl-L-alanine; L-methionine-R-sulfoxide; L-Methionine Sulfoxide; magnesium; Mn2+; D-Mannitol; Menaquinone 7; Menaquinone 8; Sodium; Nicotinate; Nicotinamide; Nitrosochloramphenicol; Ammonium; NMN; Nitrate; Nitrazepam, Benzalin, Neozepam; O2; Ornithine; Lead; L-phenylalanine; Protoheme; hydrogenphosphate; (R)-Pantothenate; L-proline; Putrescine; Pyridoxine; Ubiquinone-8; Raffinose; Riboflavin; Salicin; D-glucitol; Siroheme; sulfate; Spermidine; Succinate; Sucrose; Thiamin; L-threonine; Thymidine; trimethylamine; Trimethylamine N-oxide; Trehalose; L-tryptophan; L-tyrosine; uracil; Urea; L-valine; Xanthine; aldehydo-D-xylose; Zinc.

Genes: CGSSP3BS71_RS15620, CGSSP3BS71_RS19580, CGSSP3BS71_RS16265, CGSSP3BS71_RS22450, CGSSP3BS71_RS17420, CGSSP3BS71_RS17330, CGSSP3BS71_RS17325, CGSSP3BS71_RS17410, CGSSP3BS71_RS17645, CGSSP3BS71_RS16270, CGSSP3BS71_RS17860, CGSSP3BS71_RS22240, CGSSP3BS71_RS19390, CGSSP3BS71_RS19890, CGSSP3BS71_RS18740, CGSSP3BS71_RS15500, CGSSP3BS71_RS19810, CGSSP3BS71_RS22865, CGSSP3BS71_RS17490, CGSSP3BS71_RS17995, CGSSP3BS71_RS14690, CGSSP3BS71_RS21615, CGSSP3BS71_RS22535, CGSSP3BS71_RS16815, CGSSP3BS71_RS18055, CGSSP3BS71_RS16635, CGSSP3BS71_RS17990, CGSSP3BS71_RS20375, CGSSP3BS71_RS16490, CGSSP3BS71_RS17180, CGSSP3BS71_RS13300, CGSSP3BS71_RS12145, CGSSP3BS71_RS16535, CGSSP3BS71_RS20920, CGSSP3BS71_RS21765, CGSSP3BS71_RS13435, CGSSP3BS71_RS22335, CGSSP3BS71_RS22960, CGSSP3BS71_RS13290, CGSSP3BS71_RS17250, CGSSP3BS71_RS16715, CGSSP3BS71_RS14750, CGSSP3BS71_RS13250, CGSSP3BS71_RS21905, CGSSP3BS71_RS22405, CGSSP3BS71_RS18745, CGSSP3BS71_RS13510, CGSSP3BS71_RS15615, CGSSP3BS71_RS14185, CGSSP3BS71_RS14190, CGSSP3BS71_RS13275, CGSSP3BS71_RS13515, CGSSP3BS71_RS13325, CGSSP3BS71_RS13200, CGSSP3BS71_RS13210, CGSSP3BS71_RS13235, CGSSP3BS71_RS13320, CGSSP3BS71_RS14980, CGSSP3BS71_RS18440, CGSSP3BS71_RS13265, CGSSP3BS71_RS18750, CGSSP3BS71_RS14800, CGSSP3BS71_RS21480, CGSSP3BS71_RS14180, CGSSP3BS71_RS13630, CGSSP3BS71_RS21900, CGSSP3BS71_RS13330, CGSSP3BS71_RS13260, CGSSP3BS71_RS14205, CGSSP3BS71_RS17125, CGSSP3BS71_RS16745, CGSSP3BS71_RS13245, CGSSP3BS71_RS19545, CGSSP3BS71_RS18435, CGSSP3BS71_RS13295, CGSSP3BS71_RS13230, CGSSP3BS71_RS13340, CGSSP3BS71_RS13205, CGSSP3BS71_RS13225, CGSSP3BS71_RS20065, CGSSP3BS71_RS20035, CGSSP3BS71_RS13220, CGSSP3BS71_RS13635, CGSSP3BS71_RS16810, CGSSP3BS71_RS15250, CGSSP3BS71_RS15090, CGSSP3BS71_RS13280, CGSSP3BS71_RS14080, CGSSP3BS71_RS19555, CGSSP3BS71_RS13240, CGSSP3BS71_RS13285, CGSSP3BS71_RS15110, CGSSP3BS71_RS13270, CGSSP3BS71_RS17375, CGSSP3BS71_RS13255, CGSSP3BS71_RS13215, CGSSP3BS71_RS18735, CGSSP3BS71_RS13335, CGSSP3BS71_RS14615, CGSSP3BS71_RS19395, CGSSP3BS71_RS21320, CGSSP3BS71_RS22690, CGSSP3BS71_RS21315, CGSSP3BS71_RS19710, CGSSP3BS71_RS22385, CGSSP3BS71_RS19715